Exchange/demand reaction in Bacillus cereus MSX D12
Subsystem of AGORA2 Bacillus cereus MSX D12, a genome-scale metabolic model of Bacillus cereus MSX D12, version 2.01. It holds 215 reactions and 137 genes.

reaction | equation | compartment | EC | gene rule | PMID
Demand for ATP, Cytosolic | ATP + H2O -> ADP + H+ + phosphate | cytosol | - | - | -
DNA replication | -> DNA replication | cytosol | - | II9_RS06350 and II9_RS10475 and (II9_RS14740 or II9_RS27830 or II9_RS00425) and (WP_001199760.1 or II9_RS07725) and II9_RS26015 and (WP_000435990.1 or II9_RS00410) and II9_RS00260 and II9_RS09060 and (II9_RS09240 or WP_000520746.1 or WP_001286973.1) and unknown gene and (II9_RS14530 or II9_RS00430 or WP_000428025.1) and II9_RS09165 and II9_RS05070 and II9_RS26020 and (II9_RS00405 or WP_001282851.1) and unknown gene and II9_RS10480 and (II9_RS28935 or WP_000981960.1 or WP_000982010.1 or WP_000981967.1 or II9_RS00510 or II9_RS16980) and (II9_RS19835 or II9_RS16085 or II9_RS09825) and II9_RS00325 and (II9_RS06505 or WP_000528216.1 or WP_000640869.1) and (WP_000376222.1 or II9_RS07735) and II9_RS04940 | -
Protein biosynthesis | -> Protein biosynthesis | cytosol | - | (WP_000655453.1 or II9_RS00090) and II9_RS06355 and II9_RS26970 and II9_RS05180 and II9_RS27035 and II9_RS26975 and II9_RS26995 and (II9_RS16930 or II9_RS08920) and II9_RS27120 and (II9_RS27145 or II9_RS06640 or II9_RS06255) and II9_RS26985 and (II9_RS11770 or II9_RS21470) and II9_RS04645 and II9_RS27020 and II9_RS26990 and (II9_RS01130 or II9_RS16945) and II9_RS25935 and II9_RS06420 and II9_RS26940 and II9_RS09205 and (II9_RS16020 or II9_RS05080) and (II9_RS16910 or II9_RS05960) and II9_RS00530 and II9_RS05170 and II9_RS27040 and (II9_RS04630 or II9_RS02465) and (II9_RS09070 or WP_000598790.1) and II9_RS27005 and II9_RS09365 and unknown gene and II9_RS00515 and II9_RS27085 and II9_RS26945 and II9_RS27050 and II9_RS09185 and II9_RS05175 and II9_RS05090 and II9_RS26895 and II9_RS27090 and II9_RS27180 and II9_RS27000 and II9_RS09270 and II9_RS00225 and II9_RS00505 and II9_RS00435 and II9_RS26935 and II9_RS09115 and II9_RS27025 and II9_RS05755 and II9_RS04180 and II9_RS27045 and II9_RS27060 and II9_RS00020 and II9_RS05095 and II9_RS08780 and II9_RS27115 and II9_RS27125 and II9_RS01280 and II9_RS00365 and II9_RS26925 and II9_RS27065 and II9_RS05955 and II9_RS27030 and II9_RS26980 and II9_RS25940 and II9_RS05745 and II9_RS26900 and II9_RS06035 and unknown gene and II9_RS27015 and II9_RS27055 and II9_RS27010 and II9_RS05680 and II9_RS25945 and II9_RS27170 and II9_RS27070 and unknown gene | -
RNA transcription | -> RNA transcription | cytosol | - | II9_RS19705 and unknown gene and II9_RS00570 and II9_RS09200 and II9_RS27105 and unknown gene and II9_RS27100 and II9_RS09160 and II9_RS09325 and II9_RS00565 and (II9_RS00440 or WP_000726630.1) and II9_RS26930 and (II9_RS06510 or WP_000764060.1) | -
Boundary reactions, cytosol, leaves the system: 2-(Hydroxymethyl)phenol; 4-Hydroxy-benzyl alcohol; 5-deoxyribose; 5-Methylthio-D-ribose; S-Adenosyl-4-methylthio-2-oxobutanoate; Hydroquinone; Sodium; Biotin; 5-Deoxyadenosine; teichuronic acid (GlcA + GalNac, 45 repeating unit); [ThiS protein].
Boundary reactions, cytosol, both ways: 4,5-dihydroxy-2,3-pentanedione; Produced biomass; Peptidoglycan polymer (n-1 subunits); Sulfur; Thiocarboxy-[ThiS protein].
Boundary reactions, extracellular space, both ways: 2-Hydroxyphenylacetate; 2-Oxobutanoate; (3,4-dihydroxyphenyl)acetate; 3-Hydroxyphenylacetate; 4-Aminobutanoate; 5-Aminosalicylic Acid (Mesalamine); 5-Fluorouracil; 7-Aminoclonazepam; chenodeoxycholate; L-cysteate(1-); Tyr-194 of apo-glycogenin protein (primer for glycogen synthesis); Acetate; N-Acetyl-5-Aminosalicylic Acid; Acetaldehyde; N-acetyl-D-glucosamine; N-Acetylisoniazid; (R)-Acetoin; Adenosine; Adenosylcobalamin; D-alanine; L-alanine; L-alanyl-L-aspartate; L-alanyl-L-glutamine; L-alanyl-L-glutamate; L-alanylglycine; L-alanyl-L-histidine; L-alanyl-L-leucine; L-alanyl-L-threonine; 7-Amino Nitrozepam; L-arabinose; Arbutin; L-arginine; Arsenobetaine; L-asparagine; arsenite; arsenate; L-aspartate; (R)-3-hydroxybutyrate; R R 2 3 Butanediol; Biotin; butanesulfonate; benzoate; Benzamide; calcium(2+); Cadmium; cellobiose; L-cysteinylglycine; Chloramphenicol; Choline; Cholate; Citrate; Chloride; Carbon dioxide; Co2+; crotonobetaine; Cu2+; L-cysteine; Cytidine; Clonazepam; 2-deoxyadenosine; deoxycholic acid; Deoxycytidine; Dextrin; Gemcitabine; 2,2-Difluorodeoxyuridine; glycochenodeoxycholate; Deoxyguanosine; Deoxyinosine; 2-deoxy-D-ribose; Deoxyuridine; ethanesulfonate; Ethanol; 5-Fluorocytosine; Fe2+; Fe3+; Ferrichrome; Folate; Formate; D-Fructose; Fumarate; galactitol; D-Glucosamine; gamma-butyrobetaine; glycolaldehyde; glycocholate; D-glucose; D-gluconate; L-glutamine; L-glutamate; Glycine; Glycyl-L-asparagine; Glycyl-L-aspartate; glycine betaine; Glycerol; Glycerol 3-phosphate; Gly-Cys; Glycyl-L-glutamine; Glycyl-L-glutamate; glycogen, structure 2 (glycogenin-1,6-{7[1,4-Glc], 4[1,4-Glc]}); glycogen, structure 4 (glycogenin-1,6-{2[1,4-Glc], [1,4-Glc]}); glycogen, structure 5 (glycogenin-2[1,4-Glc]); Glycylleucine; Glycyl-L-methionine; Glycylphenylalanine; Glycylproline; Glycyl-L-tyrosine; proton; Water; Hydrogen sulfide; hexanesulfonate; Hg2+; L-histidine; Hypoxanthine; L-isoleucine; Inosine; Isethionic acid; Isoniazid; potassium; Kestose (2 fru, 1 glc inulin-type fructo-oligosaccharide); Kestopentaose (4 fru, 1 glc inulin-type fructo-oligosaccharide); Kestotetraose (3 fru, 1 glc inulin-type fructo-oligosaccharide); D-lactate; L-lactate; L-leucine; L-lysine; L-malate; Maltose; Maltohexaose; maltotriose; D-Mannose; methanol; D-Methionine; L-methionine; L-methionyl-L-alanine; L-methionine-R-sulfoxide; L-Methionine Sulfoxide; magnesium; Mn2+; D-Mannitol; Molybdate; 3-(n-Morpholino)Propanesulfonic Acid; Menaquinone 7; Menaquinone 8; methanesulfonate; Sodium; Nicotinate; Nitrosochloramphenicol; Ammonium; Nitrite; Nitrate.
Boundary reactions, extracellular space, both ways: Nitrazepam, Benzalin, Neozepam; O2; Ornithine; Orotate; oxalate(2-); Lead; L-phenylalanine; Protoheme; hydrogenphosphate; Pimelate; (R)-Pantothenate; Diphosphate; L-proline; Putrescine; Pyruvate; R406; R788 (Fostamatinib); D-ribose; Riboflavin; Salicin; D-glucitol; D-serine; L-serine; sulfate; Spermidine; starch, structure 1 (1,6-{7[1,4-Glc], 4[1,4-Glc]}); starch, structure 2 (1,6-{2[1,4-Glc], [1,4-Glc]}); Succinate; Sucrose; sulfoacetate; Taurine; taurocholate; taurochenodeoxycholate; Taurodeoxycholic acid; Thiamin; L-threonine; Thymidine; Trehalose; L-tryptophan; L-tyrosine; uracil; Uridine; L-valine; Xanthine; Zinc.